Cardiolipin Biosynthesis CL(16:1(9Z)/18:1(11Z)/22:5(7Z,10Z,13Z,16Z,19Z)/16:1(9Z)) (SMP0027677, PW028554)

Organism: Homo sapiens
Category: Metabolic

Description
Cardiolipin (CL) is an important component of the inner mitochondrial membrane where it constitutes about 20% of the total lipid composition. It is essential for the optimal function of numerous enzymes that are involved in mitochondrial energy metabolism. (Wikipedia) Cardiolipin biosynthesis occurs mainly in the mitochondria, but there also exists an alternative synthesis route for CDP-diacylglycerol that takes place in the endoplasmic reticulum. This second route may supplement this pathway. All membrane-localized enzymes are coloured dark green in the image. First, dihydroxyacetone phosphate (or glycerone phosphate) from glycolysis is used by the cytosolic enzyme glycerol-3-phosphate dehydrogenase [NAD(+)] to synthesize sn-glycerol 3-phosphate. Second, the mitochondrial outer membrane enzyme glycerol-3-phosphate acyltransferase esterifies an acyl-group to the sn-1 position of sn-glycerol 3-phosphate to form 1-acyl-sn-glycerol 3-phosphate (lysophosphatidic acid or LPA). Third, the enzyme 1-acyl-sn-glycerol-3-phosphate acyltransferase converts LPA into phosphatidic acid (PA or 1,2-diacyl-sn-glycerol 3-phosphate) by esterifying an acyl-group to the sn-2 position of the glycerol backbone. PA is then transferred to the inner mitochondrial membrane to continue cardiolipin synthesis. Fourth, magnesium-dependent phosphatidate cytidylyltransferase catalyzes the conversion of PA into CDP-diacylglycerol. Fifth, CDP-diacylglycerol--glycerol-3-phosphate 3-phosphatidyltransferase synthesizes phosphatidylglycerophosphate (PGP). Sixth, phosphatidylglycerophosphatase and protein-tyrosine phosphatase dephosphorylates PGP to form phosphatidylglycerol (PG). Last, cardiolipin synthase catalyzes the synthesis of cardiolipin by transferring a phosphatidyl group from a second CDP-diacylglycerol to PG. It requires a divalent metal cation cofactor.

Proteins
Phosphatidate cytidylyltransferase 2 (CDS2, O95674); Cardiolipin synthase (CRLS1, Q9UJA2); CDP-diacylglycerol--glycerol-3-phosphate 3-phosphatidyltransferase, mitochondrial (PGS1, Q32NB8); Glycerol-3-phosphate acyltransferase 1, mitochondrial (GPAM, Q9HCL2); Glycerol-3-phosphate dehydrogenase [NAD(+)], cytoplasmic (GPD1, P21695); Phosphatidylglycerophosphatase and protein-tyrosine phosphatase 1 (PTPMT1, Q8WUK0); 1-acyl-sn-glycerol-3-phosphate acyltransferase epsilon (AGPAT5, Q9NUQ2)

Metabolites
CDP-DG(16:1(9Z)/18:1(11Z)); CDP-DG(22:5(7Z,10Z,13Z,16Z,19Z)/16:1(9Z)); CL(16:1(9Z)/18:1(11Z)/22:5(7Z,10Z,13Z,16Z,19Z)/16:1(9Z)); Coenzyme A; Cytidine monophosphate; Cytidine triphosphate; Dihydroxyacetone phosphate; Glycerol 3-phosphate; Hydrogen Ion; LPA(16:1(9Z)/0:0); NAD; NADH; PA(16:1(9Z)/18:1(11Z)); PG(16:1(9Z)/18:1(11Z)); PGP(16:1(9Z)/18:1(11Z)); Palmitoleyl-CoA; Phosphate; Pyrophosphate; Water; cis-Vaccenoyl-CoA

Steps
1. NADH + Dihydroxyacetone phosphate + Hydrogen Ion => NAD + Glycerol 3-phosphate; enzyme: Glycerol-3-phosphate dehydrogenase [NAD(+)], cytoplasmic (GPD1)
2. Palmitoleyl-CoA + Glycerol 3-phosphate => Coenzyme A + LPA(16:1(9Z)/0:0); enzyme: Glycerol-3-phosphate acyltransferase 1, mitochondrial (GPAM)
3. LPA(16:1(9Z)/0:0) + cis-Vaccenoyl-CoA => Coenzyme A + PA(16:1(9Z)/18:1(11Z)); enzyme: 1-acyl-sn-glycerol-3-phosphate acyltransferase epsilon (AGPAT5)
4. PA(16:1(9Z)/18:1(11Z)) + Cytidine triphosphate => CDP-DG(16:1(9Z)/18:1(11Z)) + Pyrophosphate; enzyme: Phosphatidate cytidylyltransferase 2 (CDS2); EC 2.7.7.41
5. CDP-DG(16:1(9Z)/18:1(11Z)) + Glycerol 3-phosphate => Cytidine monophosphate + PGP(16:1(9Z)/18:1(11Z)); enzyme: CDP-diacylglycerol--glycerol-3-phosphate 3-phosphatidyltransferase, mitochondrial (PGS1); EC 2.7.8.5
6. Water + PGP(16:1(9Z)/18:1(11Z)) => PG(16:1(9Z)/18:1(11Z)) + Phosphate; enzyme: Phosphatidylglycerophosphatase and protein-tyrosine phosphatase 1 (PTPMT1)
7. PG(16:1(9Z)/18:1(11Z)) + CDP-DG(22:5(7Z,10Z,13Z,16Z,19Z)/16:1(9Z)) => Cytidine monophosphate + CL(16:1(9Z)/18:1(11Z)/22:5(7Z,10Z,13Z,16Z,19Z)/16:1(9Z)); enzyme: Cardiolipin synthase (CRLS1)

Linked pathways
Glycolysis via Dihydroxyacetone phosphate

References
PMID 16678169, PMID 21173190, PMID 22409430, PMID 18238778, PMID 16460752, PMID 24549054, PMID 7772607, PMID 14702039, PMID 17974005